AGORA 1.03 Vibrio parahaemolyticus RIMD 2210633: Butanoate metabolism
Organism: Vibrio parahaemolyticus RIMD 2210633
6 reactions and 10 genes.

- (S)-3-hydroxybutanoyl-CoA(4-) <-> (R)-3-hydroxybutanoyl-CoA(4-) in the cytosol. (S)-3-Hydroxybutanoyl-coa[c] 3-epimerase, encoded by (g.421.peg.2572 or g.421.peg.1264) or (g.421.peg.2572 or g.421.peg.1264).
- R R 2 3 Butanediol + Nicotinamide adenine dinucleotide <-> (R)-Acetoin + proton + Nicotinamide adenine dinucleotide - reduced in the cytosol. R R butanediol dehydrogenase (EC 1.1.1.4), encoded by g.421.peg.2996 or g.421.peg.3499.
- Hydroxymethylglutaryl-CoA -> acetoacetate + Acetyl-CoA in the cytosol. Hydroxymethylglutaryl-CoA lyase (EC 4.1.3.4), encoded by g.421.peg.3103 or g.421.peg.2178.
- (S,S)-2,3-Butanediol + Nicotinamide adenine dinucleotide <-> (S)-Acetoin + proton + Nicotinamide adenine dinucleotide - reduced in the cytosol. (S,S)-Butane-2,3-diol:NAD+ oxidoreductase, encoded by g.421.peg.3499 or g.421.peg.2996.
- crotonoyl-CoA(4-) + proton + Nicotinamide adenine dinucleotide - reduced <-> Butanoyl-CoA + Nicotinamide adenine dinucleotide in the cytosol. acyl-CoA dehydrogenase (butanoyl-CoA) (EC 1.3.1.44, 1.3.1.9, 1.3.99.2), encoded by g.421.peg.313 or g.421.peg.1194.
- Butanoyl-CoA + Flavin adenine dinucleotide oxidized -> crotonoyl-CoA(4-) + Flavin adenine dinucleotide reduced in the cytosol. acyl-CoA dehydrogenase (butanoyl-CoA), encoded by g.421.peg.2584 or g.421.peg.3377.